One subsystem of iJN1462 (nk17111025-hub/ATCC23270-GEM), a genome-scale metabolic model of Pseudomonas putida KT2440: 37 reactions and 25 genes.
The model file names no subsystems; reactions are grouped by the subsystem or pathway that their identifiers have in BiGG, VMH, KEGG or MetaCyc, so a group may be only a fragment of its pathway.

- Butanoyl_CoA + FAD ⇌ Crotonoyl_CoA + FADH2 in the cytosol. acyl CoA dehydrogenase butanoyl CoA (EC 1.3.3.6, 1.3.8.1, 1.3.8.7), encoded by fadE or acd.
- S 3 Hydroxybutanoyl CoA ⇌ Crotonoyl_CoA + H2O in the cytosol. 3 hydroxyacyl CoA dehydratase 3 hydroxybutanoyl CoA (EC 4.2.1.150, 4.2.1.17, 4.2.1.55), encoded by PP_2217 or fadB.
- FAD + Hexanoyl CoA n C60CoA ⇌ FADH2 + trans Hex 2 enoyl CoA in the cytosol. acyl CoA dehydrogenase hexanoyl CoA (EC 1.3.99.3), encoded by acd or fadE or PP_2048 or PP_2039.
- S 3 Hydroxyhexanoyl CoA ⇌ H2O + trans Hex 2 enoyl CoA in the cytosol. 3 hydroxyacyl CoA dehydratase 3 hydroxyhexanoyl CoA (EC 4.2.1.17, 4.2.1.74), encoded by PP_2217 or fadB or PP_2047.
- FAD + Octanoyl CoA n C80CoA ⇌ FADH2 + trans Oct 2 enoyl CoA in the cytosol. acyl CoA dehydrogenase octanoyl CoA (EC 1.3.3.6, 1.3.8.7, 1.3.8.8), encoded by fadE or PP_2048 or PP_2039.
- S 3 Hydroxyoctanoyl CoA ⇌ H2O + trans Oct 2 enoyl CoA in the cytosol. 3 hydroxyacyl CoA dehydratase 3 hydroxyoctanoyl CoA (EC 4.2.1.17, 4.2.1.74), encoded by fadB or PP_2217 or PP_2047.
- Decanoyl CoA n C100CoA + FAD ⇌ trans Dec 2 enoyl CoA + FADH2 in the cytosol. acyl CoA dehydrogenase decanoyl CoA (EC 1.3.99.3), encoded by fadE or PP_2048 or PP_2039 or PP_2437.
- S 3 Hydroxydecanoyl CoA ⇌ trans Dec 2 enoyl CoA + H2O in the cytosol. 3 hydroxyacyl CoA dehydratase 3 hydroxydecanoyl CoA (EC 4.2.1.17, 4.2.1.74), encoded by fadB or PP_2217 or PP_2047.
- Dodecanoyl CoA n C120CoA + FAD ⇌ trans Dodec 2 enoyl CoA + FADH2 in the cytosol. acyl CoA dehydrogenase dodecanoyl CoA (EC 1.3.3.6, 1.3.8.7, 1.3.8.8), encoded by fadE or PP_2048 or PP_2039 or PP_2437.
- S 3 Hydroxydodecanoyl CoA ⇌ trans Dodec 2 enoyl CoA + H2O in the cytosol. 3 hydroxyacyl CoA dehydratase 3 hydroxydodecanoyl CoA (EC 4.2.1.17, 4.2.1.74), encoded by PP_2217 or fadB or PP_2047.
- FAD + Tetradecanoyl CoA n C140CoA ⇌ FADH2 + trans Tetradec 2 enoyl CoA in the cytosol. acyl CoA dehydrogenase tetradecanoyl CoA (EC 1.3.3.6, 1.3.8.7, 1.3.8.8), encoded by fadE or PP_2048 or PP_2039 or PP_2437.
- S 3 Hydroxytetradecanoyl CoA ⇌ H2O + trans Tetradec 2 enoyl CoA in the cytosol. 3 hydroxyacyl CoA dehydratase 3 hydroxytetradecanoyl CoA (EC 4.2.1.17, 4.2.1.74), encoded by PP_2217 or fadB or PP_2047.
- FAD + Stearoyl CoA n C180CoA ⇌ FADH2 + trans Octadec 2 enoyl CoA in the cytosol. acyl CoA dehydrogenase octadecanoyl CoA, encoded by fadE or PP_0368.
- S 3 Hydroxyoctadecanoyl CoA ⇌ H2O + trans Octadec 2 enoyl CoA in the cytosol. 3 hydroxyacyl CoA dehydratase 3 hydroxyoctadecanoyl CoA (EC 4.2.1.134, 4.2.1.17), encoded by fadB or PP_2217.
- S 3 Hydroxyhexadecanoyl CoA ⇌ H2O + trans Hexadec 2 enoyl CoA in the cytosol. 3 hydroxyacyl CoA dehydratase 3 hydroxyhexadecanoyl CoA (EC 4.2.1.17, 4.2.1.74), encoded by PP_2217 or fadB.
- FAD + Palmitoyl CoA n C160CoA ⇌ FADH2 + trans Hexadec 2 enoyl CoA in the cytosol. acyl CoA dehydrogenase hexadecanoyl CoA (EC 1.3.3.6, 1.3.8.7, 1.3.8.8), encoded by fadE or PP_0368.
- S 3 Hydroxybutanoyl CoA + NAD+ → Acetoacetyl_CoA + H + Nicotinamide adenine dinucleotide reduced in the cytosol. 3 hydroxyacyl CoA dehydrogenase acetoacetyl CoA (EC 1.1.1.35), encoded by fadB or fadBA or hbd.
- 2 Acetyl_CoA ⇌ Acetoacetyl_CoA + Coenzyme_A in the cytosol. acetyl CoA C acetyltransferase (EC 2.3.1.9), encoded by fadA or yqeF or bktB.
- Acetoacetyl_CoA + Coenzyme_A → 2 Acetyl_CoA in the cytosol. 3 ketoacyl CoA thiolase (EC 2.3.1.9), encoded by pcaF-II or PP_2215.
- Acetyl_CoA + ATP + Bicarbonate → ADP + H + Malonyl_CoA + Phosphate in the cytosol. acetyl CoA carboxylase (EC 6.4.1.2), encoded by accA and accB and accC and accD.
- acyl carrier protein + Malonyl_CoA ⇌ Coenzyme_A + Malonyl acyl carrier protein in the cytosol. Malonyl CoA ACP transacylase (EC 2.3.1.-, 2.3.1.0, 2.3.1.39), encoded by acpP and fabD.
- acyl carrier protein + Acetyl_CoA ⇌ Acetyl_ACP + Coenzyme_A in the cytosol. Acetyl CoA ACP transacylase (EC 2.3.1.-, 2.3.1.179, 2.3.1.180), encoded by acpP and fabB.
- Acetyl_ACP + H + Malonyl acyl carrier protein → acyl carrier protein + Acetoacetyl_ACP + CO2 in the cytosol. beta ketoacyl ACP synthase (EC 2.3.1.-, 2.3.1.179, 2.3.1.180), encoded by fabB.
- 3 Oxooctadecanoyl CoA + Coenzyme_A → Acetyl_CoA + Palmitoyl CoA n C160CoA in the cytosol. 3 ketoacyl CoA thiolase, encoded by pcaF-II or PP_2215.
- Acetyl_CoA + H + Malonyl acyl carrier protein → Acetoacetyl_ACP + CO2 + Coenzyme_A in the cytosol. beta ketoacyl ACP synthase 2 (EC 2.3.1.180), encoded by PP_4379 or PP_4545.
- H + Malonyl acyl carrier protein → Acetyl_ACP + CO2 in the cytosol. Malonyl ACP decarboxylase (EC 2.3.1, 4.1.1.87), encoded by fabB.
- S 3 Hydroxyhexanoyl CoA + NAD+ → 3 Oxohexanoyl CoA + H + Nicotinamide adenine dinucleotide reduced in the cytosol. 3 hydroxyacyl CoA dehydrogenase 3 oxohexanoyl CoA (EC 1.1.1.211, 1.1.1.35), encoded by fadB or fadBA.
- S 3 Hydroxyoctanoyl CoA + NAD+ → 3 Oxooctanoyl CoA + H + Nicotinamide adenine dinucleotide reduced in the cytosol. 3 hydroxyacyl CoA dehydrogenase 3 oxooctanoyl CoA (EC 1.1.1.211, 1.1.1.35), encoded by fadB or fadBA.
- S 3 Hydroxydecanoyl CoA + NAD+ → 3 Oxodecanoyl CoA + H + Nicotinamide adenine dinucleotide reduced in the cytosol. 3 hydroxyacyl CoA dehydrogenase 3 oxodecanoyl CoA (EC 1.1.1.211, 1.1.1.35), encoded by fadB or fadBA.
- S 3 Hydroxydodecanoyl CoA + NAD+ → 3 Oxododecanoyl CoA + H + Nicotinamide adenine dinucleotide reduced in the cytosol. 3 hydroxyacyl CoA dehydrogenase 3 oxododecanoyl CoA (EC 1.1.1.211, 1.1.1.35), encoded by fadB or fadBA.
- S 3 Hydroxytetradecanoyl CoA + NAD+ → 3 Oxotetradecanoyl CoA + H + Nicotinamide adenine dinucleotide reduced in the cytosol. 3 hydroxyacyl CoA dehydrogenase 3 oxotetradecanoyl CoA (EC 1.1.1.211, 1.1.1.35), encoded by fadB or fadBA.
- S 3 Hydroxyhexadecanoyl CoA + NAD+ → 3 Oxohexadecanoyl CoA + H + Nicotinamide adenine dinucleotide reduced in the cytosol. 3 hydroxyacyl CoA dehydrogenase 3 oxohexadecanoyl CoA (EC 1.1.1.211, 1.1.1.35), encoded by fadB or fadBA.
- S 3 Hydroxyoctadecanoyl CoA + NAD+ → 3 Oxooctadecanoyl CoA + H + Nicotinamide adenine dinucleotide reduced in the cytosol. 3 hydroxyacyl CoA dehydrogenase 3 oxooctadecanoyl CoA (EC 1.1.1.35), encoded by fadB or PP_2217.
- Hexadecenoyl CoA n C161CoA → trans Hexadec 2 enoyl CoA in the cytosol. hexadecenoyl coa cis trans isomerization (EC 5.3.3.8), encoded by fadB.
- Octadecenoyl CoA n C181CoA → trans Octadec 2 enoyl CoA in the cytosol. Octadecenoyl coa cis trans isomerization (EC 5.3.3.8), encoded by fadB.
- Tetradecenoyl CoA n C141CoA → trans Tetradec 2 enoyl CoA in the cytosol. tetradecenoyl coa cis trans isomerization (EC 5.3.3.8), encoded by fadB.
- 3 Hydroxypentoyl CoA ⇌ H2O + Pent 2 enoyl CoA in the cytosol. 3 hydroxyacyl CoA dehydratase 3 hydroxypentanoyl CoA, encoded by fadB or PP_2217.

Subsystem: Membrane Lipid Metabolism